Chlorocyclohexane and chlorobenzene degradation in an organism or community that the file does not name
Subsystem of S80_minglc_871_04-11-2021 (andreas-wagner-uzh/community-assembly-2022), a genome-scale metabolic model of an organism or community that the file does not name. It holds 3 reactions.
The model file names no subsystems; reactions are grouped by the subsystem or pathway that their identifiers have in BiGG, VMH, KEGG or MetaCyc, so a group may be only a fragment of its pathway.

- 3-Chloro-cis,cis-muconate => 2-Chloro-5-oxo-2,5-dihydrofuran-2-acetate in the cytosol. 2-Chloro-2,5-dihydro-5-oxofuran-2-acetate lyase (decyclizing), no gene assigned.
- NADPH + O2 + H+ + Quinol => H2O + NADP + Hydroxyquinol in the cytosol. phenol,NADPH:oxygen oxidoreductase (2-hydroxylating), no gene assigned.
- H2O + NAD + 4-Hydroxymuconic semialdehyde => NADH + H+ + Maleylacetate in the cytosol. 4-Hydroxymuconic-semialdehyde:NAD+ oxidoreductase, no gene assigned.